Path2Models BMID000000142590: Butanoate metabolism
Organism: Corynebacterium pseudotuberculosis 31
8 reactions and 13 genes.
The model assigns no subsystems; reactions are grouped by the KEGG pathway of their KEGG reaction, so a group may be only a fragment of its pathway. Arrows are two-way because the pipeline did not curate directions.

1. (S)-3-Hydroxybutanoyl-CoA hydro-lyase (MNXR1863_i), EC 4.2.1.-, 4.2.1.116, 4.2.1.17, 4.2.1.55
   H2O + crotonoyl-CoA(4-) <=> (S)-3-hydroxybutanoyl-CoA(4-)  (intracellular)
   Genes: Cp31_0617

2. Succinate-semialdehyde:NAD+ oxidoreductase (MNXR4909_i), EC 1.2.1.16, 1.2.1.24
   2 H(+) + NADH(2-) + succinate(2-) <=> 4-oxobutanoate + H2O + NAD(+)  (intracellular)
   Genes: Cp31_0646 or Cp31_1923

3. Succinate-semialdehyde:NADP+ oxidoreductase (MNXR4910_i), EC 1.2.1.16, 1.2.1.79
   2 H(+) + succinate(2-) + NADPH <=> 4-oxobutanoate + H2O + NADP(+)  (intracellular)
   Genes: Cp31_0646 or Cp31_1923

4. Succinate:ubiquinone oxidoreductase (MNXR35686_i), EC 1.3.5.1
   succinate(2-) + Ubiquinone <=> Ubiquinol + fumarate(2-)  (intracellular)
   Genes: Cp31_0250 or Cp31_0251 or Cp31_0252

5. pyruvate:pyruvate acetaldehydetransferase (decarboxylating) (MNXR392_i), EC 2.2.1.6, 4.1.3.18
   H(+) + 2 pyruvate <=> CO(2) + 2-acetyllactate  (intracellular)
   Genes: Cp31_0900 or Cp31_0901

6. 2-Acetolactate carboxy-lyase (MNXR391_i), EC 4.1.1.5
   H(+) + 2-acetyllactate <=> CO(2) + (R)-acetoin  (intracellular)
   Genes: Cp31_0795

7. pyruvate:ferredoxin 2-oxidoreductase (CoA-acetylating) (MNXR56605_i), EC 1.2.7.-, 1.2.7.1
   H(+) + CO(2) + reduced ferredoxin + acetyl-CoA(4-) <=> CoA + oxidized ferredoxin + pyruvate  (intracellular)
   Genes: Cp31_0248 or Cp31_0260 or Cp31_0486 or Cp31_1494

8. Acetyl-CoA:formate C-acetyltransferase (MNXR4175_i), EC 1.97.1.4, 2.3.1.54
   CoA + pyruvate <=> acetyl-CoA(4-) + formate  (intracellular)
   Genes: Cp31_0260 or Cp31_0248 or Cp31_0486 or Cp31_1494